A KEGG organism pathway
Organism: Pseudomonas syringae CC1557 (Prokaryotes > Bacteria > other Gammaproteobacteria > Pseudomonas)
Derived from the reference map by orthology, which does not show that the pathway is active here.

[Reaction sequence 1]
(1) Phosphoenolpyruvate + D-Erythrose 4-phosphate => 2-Dehydro-3-deoxy-D-arabino-heptonate 7-phosphate. Phosphoenolpyruvate + D-Erythrose 4-phosphate + H2O <=> 2-Dehydro-3-deoxy-D-arabino-heptonate 7-phosphate + Orthophosphate (R01826, EC 2.5.1.54). Catalysed by 3-deoxy-7-phosphoheptulonate synthase: N018_09635, N018_07315, N018_12010.
(2) 2-Dehydro-3-deoxy-D-arabino-heptonate 7-phosphate => 3-Dehydroquinate. 2-Dehydro-3-deoxy-D-arabino-heptonate 7-phosphate <=> 3-Dehydroquinate + Orthophosphate (R03083, EC 4.2.3.4). Catalysed by 3-dehydroquinate synthase: N018_01940.
(3) 3-Dehydroquinate <=> 3-Dehydroshikimate. 3-Dehydroquinate <=> 3-Dehydroshikimate + H2O (R03084, EC 4.2.1.10). Catalysed by 3-dehydroquinate dehydratase II: N018_22795.
(4) 3-Dehydroshikimate <=> Shikimate. Shikimate + NADP+ <=> 3-Dehydroshikimate + NADPH + H+ (R02413, EC 1.1.1.25). Catalysed by shikimate dehydrogenase: aroE (N018_00110), N018_15215, N018_09990.
(5) Shikimate => Shikimate 3-phosphate. ATP + Shikimate <=> ADP + Shikimate 3-phosphate (R02412, EC 2.7.1.71). Catalysed by shikimate kinase: aroK (N018_01935).
(6) Shikimate 3-phosphate <=> 5-O-(1-Carboxyvinyl)-3-phosphoshikimate. Phosphoenolpyruvate + Shikimate 3-phosphate <=> Orthophosphate + 5-O-(1-Carboxyvinyl)-3-phosphoshikimate (R03460, EC 2.5.1.19). Catalysed by 3-phosphoshikimate 1-carboxyvinyltransferase: N018_21190; cyclohexadieny/prephenate dehydrogenase / 3-phosphoshikimate 1-carboxyvinyltransferase: N018_07200.
(7) 5-O-(1-Carboxyvinyl)-3-phosphoshikimate => Chorismate. 5-O-(1-Carboxyvinyl)-3-phosphoshikimate <=> Chorismate + Orthophosphate (R01714, EC 4.2.3.5). Catalysed by chorismate synthase: N018_08640.

[Reaction sequence 2]
(1) Chorismate => Anthranilate. Chorismate + Ammonia <=> Anthranilate + Pyruvate + H2O (R00985, EC 4.1.3.27). Catalysed by anthranilate synthase component I: N018_02690; anthranilate synthase component II: N018_02820. Alternatively: Chorismate + L-Glutamine <=> Anthranilate + Pyruvate + L-Glutamate (R00986, EC 4.1.3.27). Catalysed by anthranilate synthase component I: N018_02690; anthranilate synthase component II: N018_02820.
(2) Anthranilate <=> N-(5-Phospho-D-ribosyl)anthranilate. N-(5-Phospho-D-ribosyl)anthranilate + Diphosphate <=> Anthranilate + 5-Phospho-alpha-D-ribose 1-diphosphate (R01073, EC 2.4.2.18). Catalysed by anthranilate phosphoribosyltransferase: trpD (N018_02825).
(3) N-(5-Phospho-D-ribosyl)anthranilate <=> 1-(2-Carboxyphenylamino)-1-deoxy-D-ribulose 5-phosphate (R03509, EC 5.3.1.24). Catalysed by phosphoribosylanthranilate isomerase: N018_17965.
(4) 1-(2-Carboxyphenylamino)-1-deoxy-D-ribulose 5-phosphate <=> Indoleglycerol phosphate. 1-(2-Carboxyphenylamino)-1-deoxy-D-ribulose 5-phosphate <=> Indoleglycerol phosphate + CO2 + H2O (R03508, EC 4.1.1.48). Catalysed by indole-3-glycerol phosphate synthase: trpC (N018_21895), trpC (N018_02830).
(5) Indoleglycerol phosphate <=> L-Tryptophan. L-Serine + Indoleglycerol phosphate <=> L-Tryptophan + D-Glyceraldehyde 3-phosphate + H2O (R02722, EC 4.2.1.20). Catalysed by tryptophan synthase alpha chain: trpA (N018_00145); tryptophan synthase beta chain: N018_00150.

[Reaction sequence 3]
(1) Chorismate <=> Prephenate (R01715, EC 5.4.99.5). Catalysed by chorismate mutase: N018_01385; chorismate mutase / prephenate dehydratase: N018_07195.
(2) Prephenate => Phenylpyruvate. Prephenate <=> Phenylpyruvate + H2O + CO2 (R01373, EC 4.2.1.51, 4.2.1.91). Catalysed by cyclohexadienyl dehydratase: N018_19900; chorismate mutase / prephenate dehydratase: N018_07195.
(3) Phenylpyruvate <=> L-Phenylalanine. L-Phenylalanine + 2-Oxoglutarate <=> Phenylpyruvate + L-Glutamate (R00694, EC 2.6.1.57, 2.6.1.9). Catalysed by histidinol-phosphate aminotransferase: N018_04560; aromatic-amino-acid transaminase: N018_09185, N018_00980.

[Reaction sequence 4]
(1) Chorismate <=> Prephenate. Reaction R01715 (N018_01385, N018_07195), as in step 1 of reaction sequence 3.
(2) Prephenate => L-Arogenate. Oxaloacetate + L-Arogenate <=> L-Aspartate + Prephenate (R01731, EC 2.6.1.57). Catalysed by aromatic-amino-acid transaminase: N018_09185, N018_00980.
(3) L-Arogenate => L-Tyrosine. L-Arogenate + NAD+ <=> L-Tyrosine + CO2 + NADH + H+ (R00732, EC 1.3.1.43). Catalysed by cyclohexadieny/prephenate dehydrogenase / 3-phosphoshikimate 1-carboxyvinyltransferase: N018_07200.

[Reaction sequence 5]
(1) Chorismate <=> Prephenate. Reaction R01715 (N018_01385, N018_07195), as in step 1 of reaction sequence 3.
(2) Prephenate <=> 3-(4-Hydroxyphenyl)pyruvate. Prephenate + NAD+ <=> 3-(4-Hydroxyphenyl)pyruvate + CO2 + NADH + H+ (R01728, EC 1.3.1.12). Catalysed by cyclohexadieny/prephenate dehydrogenase / 3-phosphoshikimate 1-carboxyvinyltransferase: N018_07200.
(3) 3-(4-Hydroxyphenyl)pyruvate <=> L-Tyrosine. L-Tyrosine + 2-Oxoglutarate <=> 3-(4-Hydroxyphenyl)pyruvate + L-Glutamate (R00734, EC 2.6.1.57, 2.6.1.9). Catalysed by histidinol-phosphate aminotransferase: N018_04560; aromatic-amino-acid transaminase: N018_09185, N018_00980.

[Further reactions]
  L-Arogenate => L-Phenylalanine. L-Arogenate <=> L-Phenylalanine + H2O + CO2 (R00691, EC 4.2.1.51, 4.2.1.91). Catalysed by cyclohexadienyl dehydratase: N018_19900; chorismate mutase / prephenate dehydratase: N018_07195.
  Shikimate <=> 3-Dehydroshikimate. Shikimate + NAD+ <=> 3-Dehydroshikimate + NADH + H+ (R06847, EC 1.1.1.24). Catalysed by quinate/shikimate dehydrogenase (NAD+): N018_09990.
  Indoleglycerol phosphate <=> Indole. Indoleglycerol phosphate <=> Indole + D-Glyceraldehyde 3-phosphate (R02340, EC 4.2.1.20). Catalysed by tryptophan synthase alpha chain: trpA; tryptophan synthase beta chain: N018_00150.
  Indole => L-Tryptophan. L-Serine + Indole <=> L-Tryptophan + H2O (R00674, EC 4.2.1.20). Catalysed by tryptophan synthase alpha chain: trpA; tryptophan synthase beta chain: N018_00150.
  L-Phenylalanine => L-Tyrosine. Tetrahydrobiopterin + L-Phenylalanine + Oxygen <=> Dihydrobiopterin + L-Tyrosine + H2O (R01795, EC 1.14.16.1). Catalysed by phenylalanine-4-hydroxylase: phhA (N018_07545).
  Quinate <=> 3-Dehydroquinate. Quinate + NAD+ <=> 3-Dehydroquinate + NADH + H+ (R01872, EC 1.1.1.24). Catalysed by quinate/shikimate dehydrogenase (NAD+): N018_09990.

The pathway described above: Phenylalanine, tyrosine and tryptophan biosynthesis - Pseudomonas syringae CC1557
KEGG pathway psyr00400
Class: Metabolism > Amino acid metabolism

[Modules complete in this genome]
  Shikimate pathway, phosphoenolpyruvate + erythrose-4P => chorismate (M00022)
  Tryptophan biosynthesis, chorismate => tryptophan (M00023)
  Phenylalanine biosynthesis, chorismate => phenylpyruvate => phenylalanine (M00024)
  Tyrosine biosynthesis, chorismate => arogenate => tyrosine (M00040)
